One subsystem of Gut microbiome atlas model msp_0112, a genome-scale metabolic model of Blautia hydrogenotrophica (metagenomic species pangenome msp_0112): 8 reactions.
The model file names no subsystems; reactions are grouped by the subsystem or pathway that their identifiers have in BiGG, VMH, KEGG or MetaCyc, so a group may be only a fragment of its pathway.

- ATP + Ala-Ala + UDP-N-acetylmuramoyl-L-alanyl-D-glutamyl-L-lysine → ADP + Phosphate + H+ + UDP-N-acetylmuramoyl-L-alanyl-D-glutamyl-L-lysyl-D-alanyl-D-alanine in the cytosol. UDP-N-acetylmuramoyl-L-alanyl-D-glutamyl-L-lysine:alanyl-D-alanine (EC 6.3.2.10), no gene assigned.
- ATP + Ala-Ala + UDP-N-acetylmuramoyl-L-alanyl-gamma-D-glutamyl-L-lysine → ADP + Phosphate + H+ + UDPMurAc(oyl-L-Ala-D-gamma-Glu-L-Lys-D-Ala-D-Ala) in the cytosol. UDP-N-acetylmuramoyl-L-alanyl-D-glutamyl-L-lysine:alanyl-D-alanine (EC 6.3.2.10), no gene assigned.
- Undecaprenylphosphate + UDPMurAc(oyl-L-Ala-D-gamma-Glu-L-Lys-D-Ala-D-Ala) ⇌ UMP + MurAc(oyl-L-Ala-D-gamma-Glu-L-Lys-D-Ala-D-Ala)-diphospho- undecaprenol in the cytosol. UDPMurAc(oyl-L-Ala-D-gamma-Glu-L-Lys-D-Ala-D-Ala):undecaprenyl- (EC 2.7.8.13), no gene assigned.
- Undecaprenylphosphate + UDP-N-acetylmuramoyl-L-alanyl-D-glutamyl-6-carboxy-L-lysyl-D-alanyl- D-alanine ⇌ UMP + Undecaprenyl-diphospho-N-acetylmuramoyl-L-alanyl-D-glutamyl-meso-2-6-diaminopimeloyl-D-alanyl-D-alanine in the cytosol. UDPMurAc(oyl-L-Ala-D-gamma-Glu-L-Lys-D-Ala-D-Ala):undecaprenyl- (EC 2.7.8.13), no gene assigned.
- UDP-N-acetylglucosamine + Undecaprenyl-diphospho-N-acetylmuramoyl-L-alanyl-D-glutamyl-meso-2-6-diaminopimeloyl-D-alanyl-D-alanine ⇌ UDP + Undecaprenyl-diphospho-N-acetylmuramoyl--N-acetylglucosamine-L-ala-D-glu-meso-2-6-diaminopimeloyl-D-ala-D-ala in the cytosol. UDP-N-acetylglucosamine-N-acetylmuramyl-(pentapeptide)pyrophosphoryl-undecaprenol N-acetylglucosamine transferase (EC 2.4.1.227), no gene assigned.
- UDP-N-acetylglucosamine + MurAc(oyl-L-Ala-D-gamma-Glu-L-Lys-D-Ala-D-Ala)-diphospho- undecaprenol ⇌ UDP + Undecaprenyl-diphospho-N-acetylmuramoyl-(N-acetylglucosamine)-L-alanyl-gamma-D-glutamyl-L-lysyl-D-alanyl-D-alanine in the cytosol. UDP-N-acetylglucosamine-N-acetylmuramyl-(pentapeptide)pyrophosphoryl-undecaprenol N-acetylglucosamine transferase (EC 2.4.1.227), no gene assigned.
- ATP + NH3 + Undecaprenyl-diphospho-N-acetylmuramoyl-(N-acetylglucosamine)-L-alanyl-gamma-D-glutamyl-L-lysyl-D-alanyl-D-alanine → ADP + Phosphate + H+ + Undecaprenyl-diphospho-N-acetylmuramoyl-(N-acetylglucosamine)-L-alanyl-D-isoglutaminyl-L-lysyl-D-alanyl-D-alanine in the cytosol. Undecaprenyl-diphospho-N-acetylmuramoyl-(N-acetylglucosamine)- (EC 6.3.1.2), no gene assigned.
- H2O + Bactoprenyl diphosphate → Phosphate + H+ + Undecaprenylphosphate in the cytosol. Undecaprenyl-diphosphate phosphohydrolase (EC 3.6.1.27), no gene assigned.

Subsystem: Peptidoglycan biosynthesis